Model Exported from COBRA Toolbox (emilpaulitz/PCM): MetaCyc:gamma-glutamyl cycle (plant pathway)
Organism: an organism or community that the file does not name
5 reactions and 4 genes.

reaction | equation | compartment | EC | gene rule | PMID
5-oxo-L-proline amidohydrolase (ATP-hydrolysing) | 2 H2O, water + Adenosine 5-triphosphate + 5-Oxoproline → Adenosine 5-diphosphate + Orthophosphate + Glutamate + 2 H+, proton | chloroplast | - | - | -
L-glutamate:L-cysteine gamma-ligase (ADP-forming) | Adenosine 5-triphosphate + Glutamate + Cysteine → Adenosine 5-diphosphate + Orthophosphate + gamma-L-Glutamyl-L-cysteine | chloroplast | 6.3.2.2 | ATN13_4G30100 | -
gamma-L-glutamyl-L-cysteine:glycine ligase (ADP-forming) | Adenosine 5-triphosphate + Glycine + gamma-L-Glutamyl-L-cysteine → Adenosine 5-diphosphate + Orthophosphate + Glutathione + 2 H+, proton | chloroplast | - | ATN13_5G33860 | -
L-cysteinylglycine dipeptidase | H2O, water + Cys-Gly → Glycine + Cysteine | chloroplast | - | ATN13_4G38030 | -
L-cysteinylglycine dipeptidase | H2O, water + Cys-Gly → Glycine + Cysteine | chloroplast | - | ATN13_4G38040 | -

Genes: ATN13_5G33860, ATN13_4G30100, ATN13_4G38030, ATN13_4G38040